1258.0 (lanl/friendlyNets): Phenylalanine, tyrosine and tryptophan biosynthesis
Organism: Peptoniphilus asaccharolyticus
10 reactions and 7 genes.
The model file names no subsystems; reactions are grouped by the subsystem or pathway that their identifiers have in BiGG, VMH, KEGG or MetaCyc, so a group may be only a fragment of its pathway.

reaction | equation | compartment | EC | gene rule | PMID
rxn01268_c0: Prephenate:NAD+ oxidoreductase(decarboxylating) | Prephenate + NAD → p-hydroxyphenylpyruvate + NADH + CO2 | cytosol | 1.3.1.12 | MBL7574330.1 | -
rxn01740_c0: Shikimate:NADP+ 3-oxidoreductase | Shikimate + NADP ⇌ 3-Dehydroshikimate + NADPH + H+ | cytosol | 1.1.1.25, 1.1.1.282 | MBL7574332.1 | -
rxn01332_c0: Phosphoenolpyruvate:D-erythrose-4-phosphate C-(1-carboxyvinyl)transferase (phosphate hydrolysing, 2-carboxy-2-oxoethyl-forming) | H2O + Phosphoenolpyruvate + D-Erythrose4-phosphate → Phosphate + DAHP | cytosol | 2.5.1.54, 4.1.2.15 | MBL7574328.1 | -
rxn02212_c0: 2-Dehydro-3-deoxy-D-arabino-heptonate 7-phosphate phosphate-lyase (cyclyzing) | DAHP → 5-Dehydroquinate + Phosphate | cytosol | 4.2.3.4 | MBL7574329.1 | -
rxn02213_c0: 3-Dehydroquinate hydro-lyase | 5-Dehydroquinate → H2O + 3-Dehydroshikimate | cytosol | 4.2.1.10 | MBL7574333.1 | -
rxn01739_c0: ATP:shikimate 3-phosphotransferase | ATP + Shikimate → ADP + H+ + 3-phosphoshikimate | cytosol | 2.7.1.71 | - | -
rxn02476_c0: Phosphoenolpyruvate:3-phosphoshikimate 5-O-(1-carboxyvinyl)-transferase | 3-phosphoshikimate + Phosphoenolpyruvate ⇌ Phosphate + 5-O--1-Carboxyvinyl-3-phosphoshikimate | cytosol | 2.5.1.19 | MBL7574330.1 | -
rxn01255_c0: 5-O-(1-Carboxyvinyl)-3-phosphoshikimate phosphate-lyase (chorismate-forming) | 5-O--1-Carboxyvinyl-3-phosphoshikimate → Phosphate + Chorismate | cytosol | 4.2.3.5 | MBL7574331.1 | -
rxn00727_c0: Chorismate pyruvate-lyase (amino-accepting) | L-Glutamine + Chorismate → Anthranilate + Pyruvate + L-Glutamate + H+ | cytosol | 4.1.3.27 | MBL7574569.1 | -
rxn00726_c0: chorismate pyruvate-lyase (amino-accepting; anthranilate-forming) | NH3 + Chorismate → H2O + Pyruvate + H+ + Anthranilate | cytosol | 4.1.3.27 | MBL7574569.1 | -

Genes: MBL7574330.1, MBL7574329.1, MBL7574569.1, MBL7574332.1, MBL7574331.1, MBL7574333.1, MBL7574328.1